Model Exported from COBRA Toolbox (emilpaulitz/PCM): MetaCyc:urea cycle
Organism: an organism or community that the file does not name
5 reactions and 6 genes.

1. rxn07456, EC 6.3.5.5
   2 Adenosine 5-triphosphate + Ammonia + Bicarbonate → 2 Adenosine 5-diphosphate + Orthophosphate + 2 H+, proton + Carbamoyl phosphate  (chloroplast)
   Genes: ATAre_2_1G36470 or ATAre_2_3G36640

2. 2-(Nomega-L-arginino)succinate arginine-lyase (fumarate-forming), EC 4.3.2.1
   N-(L-Arginino)succinate ⇌ L-Arginine + 2 H+, proton + Fumarate  (chloroplast)
   Genes: ATAre_2_5G19150

3. L-arginine amidinohydrolase, EC 3.5.3.1
   H2O, water + L-Arginine ⇌ L-Ornithine + Urea  (chloroplast)
   Genes: At4g08870
   Note: Imported from aragem model, gpr from Uniprot

4. Carbamoyl-phosphate:L-ornithine carbamoyltransferase, EC 2.1.3.3
   L-Ornithine + Carbamoyl phosphate ⇌ Orthophosphate + L-Citrulline  (chloroplast)
   Genes: ATAre_2_1G67110

5. L-Citrulline:L-aspartate ligase (AMP-forming), EC 6.3.4.5
   Adenosine 5-triphosphate + Aspartate + L-Citrulline → Diphosphate, Pyrophosphate + Adenosine 5-monophosphate + N-(L-Arginino)succinate  (chloroplast)
   Genes: ATAre_2_4G31660

Genes: ATAre_2_5G19150, ATAre_2_1G67110, ATAre_2_4G31660, ATAre_2_1G36470, ATAre_2_3G36640, At4g08870